Organism: Escherichia coli
Category: Metabolic

## Description
Phospholipids are membrane components in E. coli. The major phospholipids of E. coli are phosphatidylethanolamine, phosphatidylglycerol and cardiolipin. All phospholipids contain sn-glycerol-3-phosphate esterified with fatty acids at the sn-1 and sn-2 positions. The reaction starts from a glycerone phosphate (dihydroxyacetone phosphate) produced in glycolysis. The glycerone phosphate is transformed to a sn-glycerol 3-phosphate (glycerol 3 phosphate) by NADPH driven glycerol-3-phosphate dehydrogenase. Sn-glycerol 3-phosphate is transformed to a 1-acyl-sn-glycerol 3-phosphate(1-oleyl-2-lyso-phosphatidate , 1-palmitoylglycerol 3-phosphate , 1-stearoyl-sn-glycerol 3-phosphate). This can be achieve by a sn-glycerol-3-phosphate 1-0-acyltransferase that interacts either with a long-chain acyl-CoA or with an acyl-[acp]. The 1-acyl-sn-glycerol 3-phosphate is transformed into a 1,2-diacyl-sn-glycerol 3-phosphate through a 1-acylglycerol-3-phosphate O-acyltransferase. This compound is then converted into a CPD-diacylglycerol through a CTP (phosphatidate cytididyltransferase. CPD-diacylglycerol can be transformed either to a L-1-phosphatidylserine or a L-1-phosphatidylglycerol-phosphate through a phosphatidylserine synthase or a phosphatidylglycerophosphate synthase respectively. The L-1-phosphatidylserine transforms into L-1-phosphatidylethanolamine through a phosphatidylserine decarboxylase, o the other hand L-1-phosphatidylglycerol-phosphate gets transformed into a L-1-phosphatidyl-glycerol through a phosphatidylglycerophosphatase. These 2 products combines produce a cardiolipin and a ethanolamine. The L-1 phosphatidyl-glycerol can also interact with cardiolipin synthase resulting in a glycerol and a cardiolipin.

## References
PMID 26443744

Pathway: Phospholipid Biosynthesis CL(16:1(9Z)/18:0/18:1(9Z)/20:0) (PW762071)